Stanieria-Cyanosphaera (paromita98/RECONSTRUCTION-OF-GENOME-SCALE-METABOLIC-MODEL): 6-hydroxymethyl-dihydropterin diphosphate biosynthesis IV (Plasmodium)
Organism: Stanieria cyanosphaera
7 reactions and 1 gene.

- H2O + GTP => 2 H+ + Formate + 7,8-Dihydroneopterin 3'-triphosphate in the cytosol. GTP 7,8-8,9-dihydrolase (EC 3.5.4.16), encoded by NC_019748_1_4242135_4242677.
- H2O + Formamidopyrimidine nucleoside triphosphate <=> H+ + Formate + 2,5-Diaminopyrimidine nucleoside triphosphate in the cytosol. formamidopyrimidine nucleoside triphosphate amidohydrolase (EC 3.5.4.16), encoded by NC_019748_1_4242135_4242677.
- 2,5-Diaminopyrimidine nucleoside triphosphate <=> 2,5-Diamino-6-(5'-triphosphoryl-3',4'-trihydroxy-2'-oxopentyl)- amino-4-oxopyrimidine in the cytosol. 2,5-Diaminopyrimidine nucleoside triphosphate mutase (EC 3.5.4.16), encoded by NC_019748_1_4242135_4242677.
- 2,5-Diamino-6-(5'-triphosphoryl-3',4'-trihydroxy-2'-oxopentyl)- amino-4-oxopyrimidine => H2O + 7,8-Dihydroneopterin 3'-triphosphate in the cytosol. 2-Amino-4-hydroxy-6-(erythro-1,2,3-trihydroxypropyl) dihydropteridine triphosphate hydrolase (EC 3.5.4.16), encoded by NC_019748_1_4242135_4242677.
- H2O + GTP => H+ + Formamidopyrimidine nucleoside triphosphate in the cytosol. GTP 8,9-hydrolase (EC 3.5.4.16), encoded by NC_019748_1_4242135_4242677.
- ATP + 6-hydroxymethyl dihydropterin => H+ + AMP + 2-Amino-4-hydroxy-6-hydroxymethyl-7-8-dihydropteridinediphosphate in the cytosol. ATP:2-amino-4-hydroxy-6-hydroxymethyl-7,8-dihydropteridine 6'-pyrophosphotransferase (EC 2.7.6.3), no gene assigned.
- ATP + 2-amino-6-[1-hydroxyethyl]-7-methyl-7,8-dihydropterin => 2 H+ + AMP + [1-(2-amino-7-methyl-4-oxo-7,8-dihydro-3H-pteridin-6-yl)]ethyl diphosphate in the cytosol. 2-amino-4-hydroxy-6-hydroxymethyldihydropteridine diphosphokinase (EC 2.7.6.3), no gene assigned.